Starch and sucrose metabolism - Acinetobacter sp. WCHAc010052
KEGG pathway acwc00500
Organism: Acinetobacter sp. WCHAc010052 (Prokaryotes > Bacteria > other Gammaproteobacteria > Acinetobacter)
The steps and any description are KEGG's general ones. This genome's genes are matched to them by orthology.
Only part of this genome's gene assignments is listed here.
Class: Metabolism > Carbohydrate metabolism

Reactions
D-Glucose 1-phosphate => UDP-glucose. UTP + D-Glucose 1-phosphate <=> Diphosphate + UDP-glucose (R00289, EC 2.7.7.9). Catalysed by UTP--glucose-1-phosphate uridylyltransferase: galU (CDG61_16930).
